# Cardiolipin Biosynthesis CL(18:1(9Z)/18:0/20:4(5Z,8Z,11Z,14Z)/22:5(4Z,7Z,10Z,13Z,16Z)) (SMP0214525)

Organism: Homo sapiens
Category: Metabolic

## Summary
Cardiolipin (CL) is an important component of the inner mitochondrial membrane where it constitutes about 20% of the total lipid composition. It is essential for the optimal function of numerous enzymes that are involved in mitochondrial energy metabolism (Wikipedia). Cardiolipin biosynthesis occurs mainly in the mitochondria, but there also exists an alternative synthesis route for CDP-diacylglycerol that takes place in the endoplasmic reticulum. This second route may supplement this pathway. All membrane-localized enzymes are coloured dark green in the image. First, dihydroxyacetone phosphate (or glycerone phosphate) from glycolysis is used by the cytosolic enzyme glycerol-3-phosphate dehydrogenase [NAD(+)] to synthesize sn-glycerol 3-phosphate. Second, the mitochondrial outer membrane enzyme glycerol-3-phosphate acyltransferase esterifies an acyl-group to the sn-1 position of sn-glycerol 3-phosphate to form 1-acyl-sn-glycerol 3-phosphate (lysophosphatidic acid or LPA). Third, the enzyme 1-acyl-sn-glycerol-3-phosphate acyltransferase converts LPA into phosphatidic acid (PA or 1,2-diacyl-sn-glycerol 3-phosphate) by esterifying an acyl-group to the sn-2 position of the glycerol backbone. PA is then transferred to the inner mitochondrial membrane to continue cardiolipin synthesis. Fourth, magnesium-dependent phosphatidate cytidylyltransferase catalyzes the conversion of PA into CDP-diacylglycerol. Fifth, CDP-diacylglycerol--glycerol-3-phosphate 3-phosphatidyltransferase synthesizes phosphatidylglycerophosphate (PGP). Sixth, phosphatidylglycerophosphatase and protein-tyrosine phosphatase dephosphorylates PGP to form phosphatidylglycerol (PG). Last, cardiolipin synthase catalyzes the synthesis of cardiolipin by transferring a phosphatidyl group from a second CDP-diacylglycerol to PG. It requires a divalent metal cation cofactor.

## Reactions among these elements
1. Dihydroxyacetone phosphate + NADH => Glycerol 3-phosphate + NAD; catalysed by Glycerol-3-phosphate dehydrogenase [NAD(+)], cytoplasmic (GPD1)
2. Oleoyl-CoA + Glycerol 3-phosphate => Coenzyme A + LysoPA(18:1(9Z)/0:0); catalysed by Glycerol-3-phosphate acyltransferase (GPAM), glycerol-3-phosphate acyltransferase
3. LysoPA(18:1(9Z)/0:0) + Stearoyl-CoA => PA(18:1(9Z)/18:0) + Coenzyme A; catalysed by 1-Acyl-sn-glycerol-3-phosphate acyltransferase epsilon (AGPAT5)
4. Cytidine triphosphate + PA(18:1(9Z)/18:0) => Pyrophosphate + CDP-DG(18:1(9Z)/18:0); catalysed by Phosphatidate cytidylyltransferase 2 (CDS2)
5. CDP-DG(18:1(9Z)/18:0) + Glycerol 3-phosphate => PGP(18:1(9Z)/18:0) + Cytidine monophosphate; catalysed by CDP-diacylglycerol--glycerol-3-phosphate 3-phosphatidyltransferase, mitochondrial (PGS1)

## Proteins
Glycerol-3-phosphate dehydrogenase [NAD(+)], cytoplasmic (GPD1, P21695); 1-Acyl-sn-glycerol-3-phosphate acyltransferase epsilon (AGPAT5, Q9NUQ2); Phosphatidate cytidylyltransferase 2 (CDS2, O95674); CDP-diacylglycerol--glycerol-3-phosphate 3-phosphatidyltransferase, mitochondrial (PGS1, Q32NB8); Phosphatidylglycerophosphatase and protein-tyrosine phosphatase 1 (PTPMT1, Q8WUK0); Cardiolipin synthase (CRLS1, Q9UJA2); Glycerol-3-phosphate acyltransferase

## Genes in the diagram
GPAM

## Metabolites
CDP-DG(18:1(9Z)/18:0); CDP-DG(20:4(5Z,8Z,11Z,14Z)/22:5(4Z,7Z,10Z,13Z,16Z)); Coenzyme A; Cytidine monophosphate; Cytidine triphosphate; Dihydroxyacetone phosphate; Glycerol 3-phosphate; Hydrogen Ion; LysoPA(18:1(9Z)/0:0); NAD; NADH; Oleoyl-CoA; PA(18:1(9Z)/18:0); PG(16:0/16:0); PGP(18:1(9Z)/18:0); Phosphate; Pyrophosphate; Stearoyl-CoA; Water

## References
PMID 16678169, PMID 21173190, PMID 22409430, PMID 16460752, PMID 24549054, PMID 7772607, PMID 14702039, PMID 17974005